One subsystem of W291_S157.asm1 (Gibbons-Lab/2023_cdiff_venturelli), a genome-scale metabolic model of an organism or community that the file does not name: 40 reactions.
The model file names no subsystems; reactions are grouped by the subsystem or pathway that their identifiers have in BiGG, VMH, KEGG or MetaCyc, so a group may be only a fragment of its pathway.

reaction | equation | compartment | EC | gene rule | PMID
Meso-2,6-Diaminoheptanedioate transport via diffusion (extracellular to periplasm) | Meso-2,6-Diaminoheptanedioate [extracellular space] <=> Meso-2,6-Diaminoheptanedioate [periplasm] | several | - | - | -
4-aminobutyrate transport via diffusion (extracellular to periplasm) | 4-Aminobutanoate [extracellular space] <=> 4-Aminobutanoate [periplasm] | several | - | - | -
AEP transport via diffusion extracellular to periplasm | 2-Aminoethylphosphonate [extracellular space] <=> 2-Aminoethylphosphonate [periplasm] | several | - | - | -
D-alanyl-D-alanine (DalaDala) transport via diffusion (extracellular to periplasm) | D-Alanyl-D-alanine [extracellular space] <=> D-Alanyl-D-alanine [periplasm] | several | - | - | -
L-alanine transport via diffusion (extracellular to periplasm) | L-Alanine [extracellular space] <=> L-Alanine [periplasm] | several | - | - | -
GlcNAc-anhMurNAc transport via diffusion (extracellular to periplasm) | N-Acetyl-D-glucosamine(anhydrous)N-Acetylmuramic acid [extracellular space] <=> N-Acetyl-D-glucosamine(anhydrous)N-Acetylmuramic acid [periplasm] | several | - | - | -
L-arginine transport via diffusion (extracellular to periplasm) | L-Arginine [extracellular space] <=> L-Arginine [periplasm] | several | - | - | -
L-aspartate transport via diffusion (extracellular to periplasm) | L-Aspartate [extracellular space] <=> L-Aspartate [periplasm] | several | - | - | -
Choline transport via diffusion (extracellular to periplasm) | Choline [extracellular space] <=> Choline [periplasm] | several | - | - | -
Chloride (Cl-1) transport via diffusion (extracellular to periplasm) | Chloride [extracellular space] <=> Chloride [periplasm] | several | - | - | -
CO2 transport via diffusion (extracellular to periplasm) | CO2 [extracellular space] <=> CO2 [periplasm] | several | - | none (spontaneous) | -
L-carnitine transport via diffusion (extracellular to periplasm) | L-Carnitine [extracellular space] <=> L-Carnitine [periplasm] | several | - | - | -
Cyanide transport via diffusion (extracellular to periplasm) | Hydrogen cyanide [extracellular space] <=> Hydrogen cyanide [periplasm] | several | - | - | -
Iron (II) transport via diffusion (extracellular to periplasm) | Fe2+ [extracellular space] <=> Fe2+ [periplasm] | several | - | - | -
L-glutamine transport via diffusion (extracellular to periplasm) | L-Glutamine [extracellular space] <=> L-Glutamine [periplasm] | several | - | - | -
Glycine betaine transport via diffusion (extracellular to periplasm) | Glycine betaine [extracellular space] <=> Glycine betaine [periplasm] | several | - | - | -
Glycine transport via diffusion (extracellular to periplasm) | Glycine [extracellular space] <=> Glycine [periplasm] | several | - | - | -
H2O transport via diffusion (extracellular to periplasm) | H2O [extracellular space] <=> H2O [periplasm] | several | - | none (spontaneous) | -
L-histidine transport via diffusion (extracellular to periplasm) | L-Histidine [extracellular space] <=> L-Histidine [periplasm] | several | - | - | -
L-isoleucine transport via diffusion (extracellular to periplasm) | L-Isoleucine [extracellular space] <=> L-Isoleucine [periplasm] | several | - | - | -
Potassium transport via diffusion (extracellular to periplasm) | Potassium [extracellular space] <=> Potassium [periplasm] | several | - | - | -
L-alanyl-L-glutamate transport via diffusion (extracellular to periplasm) | L-alanine-L-glutamate [extracellular space] <=> L-alanine-L-glutamate [periplasm] | several | - | - | -
2-O-alpha-mannosyl-D-glycerate transport via diffusion (extracellular to periplasm) | 2(alpha-D-Mannosyl)-D-glycerate [extracellular space] <=> 2(alpha-D-Mannosyl)-D-glycerate [periplasm] | several | - | - | -
L-methionine transport via diffusion (extracellular to periplasm) | L-Methionine [extracellular space] <=> L-Methionine [periplasm] | several | - | - | -
Nitrious oxide transport via diffusion (extracellular to periplasm) | Nitrous oxide [extracellular space] <=> Nitrous oxide [periplasm] | several | - | - | -
Ammonia transport via diffusion (extracellular to periplasm) | Ammonium [extracellular space] <=> Ammonium [periplasm] | several | - | none (spontaneous) | -
Nitrate transport via diffusion (extracellular to periplasm) | Nitrate [extracellular space] <=> Nitrate [periplasm] | several | - | - | -
Oxygen transport via diffusion (extracellular to periplasm) | O2 [extracellular space] <=> O2 [periplasm] | several | - | none (spontaneous) | -
Phenethylacetaldehyde transport via diffusion (extracellular to periplasm) | Phenylacetaldehyde [extracellular space] <=> Phenylacetaldehyde [periplasm] | several | - | - | -
Phenethylamine transport via diffusion (extracellular to periplasm) | Phenethylamine [extracellular space] <=> Phenethylamine [periplasm] | several | - | - | -
Phosphate transport via diffusion (extracellular to periplasm) | Phosphate [extracellular space] <=> Phosphate [periplasm] | several | - | - | -
L-proline transport via diffusion (extracellular to periplasm) | L-Proline [extracellular space] <=> L-Proline [periplasm] | several | - | - | -
Putrescine transport via diffusion (extracellular to periplasm) | Putrescine [extracellular space] <=> Putrescine [periplasm] | several | - | - | -
Selenate transport via diffusion (extracellular to periplasm) | Selenate [extracellular space] <=> Selenate [periplasm] | several | - | - | -
Sulfate transport via diffusion (extracellular to periplasm) | Sulfate [extracellular space] <=> Sulfate [periplasm] | several | - | - | -
Thiocyanate transport via diffusion (extracellular to periplasm) | Thiocyanate [extracellular space] <=> Thiocyanate [periplasm] | several | - | - | -
L-valine transport via diffusion (extracellular to periplasm) | L-Valine [extracellular space] <=> L-Valine [periplasm] | several | - | - | -
Zinc (Zn+2) transport via diffusion (extracellular to periplasm) | Zinc [extracellular space] <=> Zinc [periplasm] | several | - | - | -
Copper (Cu+2) transport via diffusion (extracellular to periplasm) | Copper [extracellular space] <=> Copper [periplasm] | several | - | - | -
Copper (Cu+1) transport via diffusion (extracellular to periplasm) | Cu+ [extracellular space] <=> Cu+ [periplasm] | several | - | - | -

Subsystem: Transport, Outer Membrane Porin